One subsystem of SRR9219827.asm1 (Gibbons-Lab/2021_microbiome_course_data), a genome-scale metabolic model of an organism or community that the file does not name: 7 reactions and 3 genes.
The model file names no subsystems; reactions are grouped by the subsystem or pathway that their identifiers have in BiGG, VMH, KEGG or MetaCyc, so a group may be only a fragment of its pathway.

reaction | equation | compartment | EC | gene rule | PMID
Transport by Glut-5 Transporter into Extracellular Space | D-Glucarate [extracellular space] <=> D-Glucarate [cytosol] | several | - | - | -
Glycerate kinase | ATP + (R)-Glycerate => 3-Phospho-D-glycerate + ADP + H+ | cytosol | - | k141_13_16 | -
Glycerophosphodiester phosphodiesterase (Glycerophosphocholine) | Sn-Glycero-3-phosphocholine + H2O => Choline + Glycerol 3-phosphate + H+ | extracellular space | - | k141_33_51 | -
Glycerophosphodiester phosphodiesterase (Glycerophosphoethanolamine) | Glycerophosphoglycerol + H2O => Glycerol 3-phosphate + Glycerol + H+ | extracellular space | - | k141_33_51 | -
Glycerophosphodiester phosphodiesterase (Glycerophosphoserine) | Glycerophosphoserine + H2O => Glycerol 3-phosphate + H+ + L-Serine | extracellular space | - | k141_33_51 | -
Glycerophosphodiester phosphodiesterase (Glycerophosphoglycerol) | Glycerophosphoglycerol [extracellular space] + H2O [cytosol] => Glycerol 3-phosphate [cytosol] + Glycerol [cytosol] + H+ [cytosol] | several | - | k141_33_51 | -
NAD diphosphatase, peroxisomal | H2O + NAD+ <=> AMP + NMN + 2 H+ | cytosol | - | k141_14_156 | -

Subsystem: Lipid Metabolism